Cardiolipin Biosynthesis CL(i-13:0/i-18:0/i-15:0/i-17:0) (SMP0059022, PW059958)

Organism: Homo sapiens
Category: Disease

Description:
Cardiolipin (CL) is an important component of the inner mitochondrial membrane where it constitutes about 20% of the total lipid composition. It is essential for the optimal function of numerous enzymes that are involved in mitochondrial energy metabolism. (Wikipedia) Cardiolipin biosynthesis occurs mainly in the mitochondria, but there also exists an alternative synthesis route for CDP-diacylglycerol that takes place in the endoplasmic reticulum. This second route may supplement this pathway. All membrane-localized enzymes are coloured dark green in the image. First, dihydroxyacetone phosphate (or glycerone phosphate) from glycolysis is used by the cytosolic enzyme glycerol-3-phosphate dehydrogenase [NAD(+)] to synthesize sn-glycerol 3-phosphate. Second, the mitochondrial outer membrane enzyme glycerol-3-phosphate acyltransferase esterifies an acyl-group to the sn-1 position of sn-glycerol 3-phosphate to form 1-acyl-sn-glycerol 3-phosphate (lysophosphatidic acid or LPA). Third, the enzyme 1-acyl-sn-glycerol-3-phosphate acyltransferase converts LPA into phosphatidic acid (PA or 1,2-diacyl-sn-glycerol 3-phosphate) by esterifying an acyl-group to the sn-2 position of the glycerol backbone. PA is then transferred to the inner mitochondrial membrane to continue cardiolipin synthesis. Fourth, magnesium-dependent phosphatidate cytidylyltransferase catalyzes the conversion of PA into CDP-diacylglycerol. Fifth, CDP-diacylglycerol--glycerol-3-phosphate 3-phosphatidyltransferase synthesizes phosphatidylglycerophosphate (PGP). Sixth, phosphatidylglycerophosphatase and protein-tyrosine phosphatase dephosphorylates PGP to form phosphatidylglycerol (PG). Last, cardiolipin synthase catalyzes the synthesis of cardiolipin by transferring a phosphatidyl group from a second CDP-diacylglycerol to PG. It requires a divalent metal cation cofactor. Newly synthesized cardiolipins undergo remodeling, a process carried out by the enzyme tafazzin. A mutated tafazzin gene disrupts this post-synthetic remodeling and causes Barth syndrome (BTHS), an X-linked human disease (PMID: 16973164). BTHS patients seem to lack acyl specificity and consequently, many potential cardiolipin species can exist (PMID: 16226238).

Steps:
1. NADH + Dihydroxyacetone phosphate + Hydrogen Ion => NAD + Glycerol 3-phosphate; catalysed by Glycerol-3-phosphate dehydrogenase [NAD(+)], cytoplasmic (GPD1)
2. Isotridecanoyl-CoA + Glycerol 3-phosphate => Coenzyme A + LPA(i-13:0/0:0); catalysed by Glycerol-3-phosphate acyltransferase 1, mitochondrial (GPAM)
3. LPA(i-13:0/0:0) + Isooctadecanoyl-CoA => Coenzyme A + PA(i-13:0/i-18:0); catalysed by 1-acyl-sn-glycerol-3-phosphate acyltransferase epsilon (AGPAT5)
4. Cytidine triphosphate + PA(i-13:0/i-18:0) => CDP-DG(i-13:0/i-18:0) + Pyrophosphate; catalysed by Phosphatidate cytidylyltransferase 2 (CDS2); EC 2.7.7.41
5. CDP-DG(i-13:0/i-18:0) + Glycerol 3-phosphate => Cytidine monophosphate + PGP(i-13:0/i-18:0); catalysed by CDP-diacylglycerol--glycerol-3-phosphate 3-phosphatidyltransferase, mitochondrial (PGS1); EC 2.7.8.5
6. PGP(i-13:0/i-18:0) + Water => PG(i-13:0/i-18:0) + Phosphate; catalysed by Phosphatidylglycerophosphatase and protein-tyrosine phosphatase 1 (PTPMT1)
7. CDP-DG(i-15:0/i-17:0) + PG(i-13:0/i-18:0) => Cytidine monophosphate + CL(i-13:0/i-18:0/i-15:0/i-17:0); catalysed by Cardiolipin synthase (CRLS1)

Linked pathways:
Glycolysis via Dihydroxyacetone phosphate

Proteins:
Phosphatidate cytidylyltransferase 2 (CDS2, O95674); Cardiolipin synthase (CRLS1, Q9UJA2); CDP-diacylglycerol--glycerol-3-phosphate 3-phosphatidyltransferase, mitochondrial (PGS1, Q32NB8); Glycerol-3-phosphate acyltransferase 1, mitochondrial (GPAM, Q9HCL2); Glycerol-3-phosphate dehydrogenase [NAD(+)], cytoplasmic (GPD1, P21695); Phosphatidylglycerophosphatase and protein-tyrosine phosphatase 1 (PTPMT1, Q8WUK0); 1-acyl-sn-glycerol-3-phosphate acyltransferase epsilon (AGPAT5, Q9NUQ2)

Metabolites:
CDP-DG(i-13:0/i-18:0); CDP-DG(i-15:0/i-17:0); CL(i-13:0/i-18:0/i-15:0/i-17:0); Coenzyme A; Cytidine monophosphate; Cytidine triphosphate; Dihydroxyacetone phosphate; Glycerol 3-phosphate; Hydrogen Ion; Isooctadecanoyl-CoA; Isotridecanoyl-CoA; LPA(i-13:0/0:0); NAD; NADH; PA(i-13:0/i-18:0); PG(i-13:0/i-18:0); PGP(i-13:0/i-18:0); Phosphate; Pyrophosphate; Water

References:
PMID 16678169, PMID 21173190, PMID 22409430, PMID 18238778, PMID 16460752, PMID 24549054, PMID 7772607, PMID 14702039, PMID 17974005